Reactions with no subsystem in Saccharomyces cerevisiae S288C (part 38 of 84)
Subsystem of RBA model of The Consensus Genome-Scale Metabolic Model of Yeast (SchubertP/DeleteriousGenes), a genome-scale metabolic model of Saccharomyces cerevisiae S288C. It holds 5178 reactions and 1384 genes.

reaction | equation | compartment | EC | gene rule | PMID
PROD_YIL043C: production reaction for YIL043C (µmol) | 0.014 Ala-tRNA(Ala) [cytoplasm] + 0.568 GTP [cytoplasm] + 1.136 H2O [cytoplasm] + 0.002 Cys-tRNA(Cys) [cytoplasm] + 0.019 Asp-tRNA(Asp) [cytoplasm] + 0.011 Glu-tRNA(Glu) [cytoplasm] + 0.011 Phe-tRNA(Phe) [cytoplasm] + 0.022 Gly-tRNA(Gly) [cytoplasm] + 0.008 His-tRNA(His) [cytoplasm] + 0.025 Ile-tRNA(Ile) [cytoplasm] + 0.024 Lys-tRNA(Lys) [cytoplasm] + 0.024 Leu-tRNA(Leu) [cytoplasm] + 0.011 Met-tRNA(Met) [cytoplasm] + 0.01 Asn-tRNA(Asn) [cytoplasm] + 0.018 Pro-tRNA(Pro) [cytoplasm] + 0.008 Gln-tRNA(Gln) [cytoplasm] + 0.01 Arg-tRNA(Arg) [cytoplasm] + 0.015 Ser-tRNA(Ser) [cytoplasm] + 0.016 Thr-tRNA(Thr) [cytoplasm] + 0.026 Val-tRNA(Val) [cytoplasm] + 0.001 Trp-tRNA(Trp) [cytoplasm] + 0.009 Tyr-tRNA(Tyr) [cytoplasm] + 0.001 FAD [cytoplasm] + 0.568 ATP [cytoplasm] + 0.284 ATP [mitochondrion] + 0.284 H2O [mitochondrion] → 0.014 tRNA(Ala) [cytoplasm] + 0.568 GDP [cytoplasm] + 1.136 phosphate [cytoplasm] + 1.42 H+ [cytoplasm] + 0.002 tRNA(Cys) [cytoplasm] + 0.019 tRNA(Asp) [cytoplasm] + 0.011 tRNA(Glu) [cytoplasm] + 0.011 tRNA(Phe) [cytoplasm] + 0.022 tRNA(Gly) [cytoplasm] + 0.008 tRNA(His) [cytoplasm] + 0.025 tRNA(Ile) [cytoplasm] + 0.024 tRNA(Lys) [cytoplasm] + 0.024 tRNA(Leu) [cytoplasm] + 0.011 tRNA(Met) [cytoplasm] + 0.01 tRNA(Asn) [cytoplasm] + 0.018 tRNA(Pro) [cytoplasm] + 0.008 tRNA(Gln) [cytoplasm] + 0.01 tRNA(Arg) [cytoplasm] + 0.015 tRNA(Ser) [cytoplasm] + 0.016 tRNA(Thr) [cytoplasm] + 0.026 tRNA(Val) [cytoplasm] + 0.001 tRNA(Trp) [cytoplasm] + 0.009 tRNA(Tyr) [cytoplasm] + 0.284 capacity pm_translation [cytoplasm] + 0.568 ADP [cytoplasm] + 0.0142 capacity pm_folding [cytoplasm] + 0.0142 capacity pm_tom_translocation [cytoplasm] + 0.284 ADP [mitochondrion] + 0.284 phosphate [mitochondrion] + 0.284 H+ [mitochondrion] + 0.0142 capacity pm_tim23_translocation [cytoplasm] + macromolecule YIL043C (P38626) [mitochondrion] | several | - | - | -
V_EC_r_4196_iso1: r_4196_iso1_enzyme concentration (µmol) | macromolecule YIL043C (P38626) [mitochondrion] + 82.4414 fwd efficiency r_4196_iso1_enzyme [cytoplasm] + 82.4414 rev efficiency r_4196_iso1_enzyme [cytoplasm] → 0.284 compartment density for m [mitochondrion] + 0.284 compartment density for cell [cell] | several | - | CBR1 | -
V_EC_FCYTOB5OXR_m_iso1: FCYTOB5OXR_m_iso1_enzyme concentration (µmol) | macromolecule YIL043C (P38626) [mitochondrion] + 53.136 fwd efficiency FCYTOB5OXR_m_iso1_enzyme [cytoplasm] + 53.136 rev efficiency FCYTOB5OXR_m_iso1_enzyme [cytoplasm] → 0.284 compartment density for m [mitochondrion] + 0.284 compartment density for cell [cell] | several | - | CBR1 | -
PROD_YIL048W: production reaction for YIL048W (µmol) | 0.065 Ala-tRNA(Ala) [cytoplasm] + 2.302 GTP [cytoplasm] + 3.453 H2O [cytoplasm] + 0.017 Cys-tRNA(Cys) [cytoplasm] + 0.073 Asp-tRNA(Asp) [cytoplasm] + 0.06 Glu-tRNA(Glu) [cytoplasm] + 0.052 Phe-tRNA(Phe) [cytoplasm] + 0.047 Gly-tRNA(Gly) [cytoplasm] + 0.029 His-tRNA(His) [cytoplasm] + 0.079 Ile-tRNA(Ile) [cytoplasm] + 0.068 Lys-tRNA(Lys) [cytoplasm] + 0.129 Leu-tRNA(Leu) [cytoplasm] + 0.025 Met-tRNA(Met) [cytoplasm] + 0.06 Asn-tRNA(Asn) [cytoplasm] + 0.037 Pro-tRNA(Pro) [cytoplasm] + 0.041 Gln-tRNA(Gln) [cytoplasm] + 0.049 Arg-tRNA(Arg) [cytoplasm] + 0.104 Ser-tRNA(Ser) [cytoplasm] + 0.079 Thr-tRNA(Thr) [cytoplasm] + 0.081 Val-tRNA(Val) [cytoplasm] + 0.012 Trp-tRNA(Trp) [cytoplasm] + 0.044 Tyr-tRNA(Tyr) [cytoplasm] + 0.001 Mg(2+) [cytoplasm] + 1.151 ATP [cytoplasm] → 0.065 tRNA(Ala) [cytoplasm] + 2.302 GDP [cytoplasm] + 3.453 phosphate [cytoplasm] + 4.604 H+ [cytoplasm] + 0.017 tRNA(Cys) [cytoplasm] + 0.073 tRNA(Asp) [cytoplasm] + 0.06 tRNA(Glu) [cytoplasm] + 0.052 tRNA(Phe) [cytoplasm] + 0.047 tRNA(Gly) [cytoplasm] + 0.029 tRNA(His) [cytoplasm] + 0.079 tRNA(Ile) [cytoplasm] + 0.068 tRNA(Lys) [cytoplasm] + 0.129 tRNA(Leu) [cytoplasm] + 0.025 tRNA(Met) [cytoplasm] + 0.06 tRNA(Asn) [cytoplasm] + 0.037 tRNA(Pro) [cytoplasm] + 0.041 tRNA(Gln) [cytoplasm] + 0.049 tRNA(Arg) [cytoplasm] + 0.104 tRNA(Ser) [cytoplasm] + 0.079 tRNA(Thr) [cytoplasm] + 0.081 tRNA(Val) [cytoplasm] + 0.012 tRNA(Trp) [cytoplasm] + 0.044 tRNA(Tyr) [cytoplasm] + 1.151 capacity pm_translation [cytoplasm] + 1.151 ADP [cytoplasm] + 0.05755 capacity pm_folding [cytoplasm] + macromolecule YIL048W (P40527) [endoplasmic reticulum] | several | - | - | -
V_EC_tx_ps160181_erm2ce: tx_ps160181_erm2ce_enzyme concentration (µmol) | macromolecule YIL048W (P40527) [endoplasmic reticulum] + 45 fwd efficiency tx_ps160181_erm2ce_enzyme [cytoplasm] + 45 rev efficiency tx_ps160181_erm2ce_enzyme [cytoplasm] → 1.151 compartment density for er [endoplasmic reticulum] + 1.151 compartment density for cell [cell] | several | - | NEO1 | -
V_EC_tx_ps160181_erm2gm_iso1: tx_ps160181_erm2gm_iso1_enzyme concentration (µmol) | macromolecule YIL048W (P40527) [endoplasmic reticulum] + 45 fwd efficiency tx_ps160181_erm2gm_iso1_enzyme [cytoplasm] + 45 rev efficiency tx_ps160181_erm2gm_iso1_enzyme [cytoplasm] → 1.151 compartment density for er [endoplasmic reticulum] + 1.151 compartment density for cell [cell] | several | - | NEO1 | -
V_EC_tx_ps180161_erm2ce: tx_ps180161_erm2ce_enzyme concentration (µmol) | macromolecule YIL048W (P40527) [endoplasmic reticulum] + 45 fwd efficiency tx_ps180161_erm2ce_enzyme [cytoplasm] + 45 rev efficiency tx_ps180161_erm2ce_enzyme [cytoplasm] → 1.151 compartment density for er [endoplasmic reticulum] + 1.151 compartment density for cell [cell] | several | - | NEO1 | -
V_EC_tx_ps181161_erm2ce: tx_ps181161_erm2ce_enzyme concentration (µmol) | macromolecule YIL048W (P40527) [endoplasmic reticulum] + 45 fwd efficiency tx_ps181161_erm2ce_enzyme [cytoplasm] + 45 rev efficiency tx_ps181161_erm2ce_enzyme [cytoplasm] → 1.151 compartment density for er [endoplasmic reticulum] + 1.151 compartment density for cell [cell] | several | - | NEO1 | -
V_EC_tx_ps180181_erm2gm_iso1: tx_ps180181_erm2gm_iso1_enzyme concentration (µmol) | macromolecule YIL048W (P40527) [endoplasmic reticulum] + 45 fwd efficiency tx_ps180181_erm2gm_iso1_enzyme [cytoplasm] + 45 rev efficiency tx_ps180181_erm2gm_iso1_enzyme [cytoplasm] → 1.151 compartment density for er [endoplasmic reticulum] + 1.151 compartment density for cell [cell] | several | - | NEO1 | -
V_EC_tx_ps161181_erm2ce: tx_ps161181_erm2ce_enzyme concentration (µmol) | macromolecule YIL048W (P40527) [endoplasmic reticulum] + 45 fwd efficiency tx_ps161181_erm2ce_enzyme [cytoplasm] + 45 rev efficiency tx_ps161181_erm2ce_enzyme [cytoplasm] → 1.151 compartment density for er [endoplasmic reticulum] + 1.151 compartment density for cell [cell] | several | - | NEO1 | -
V_EC_tx_pe_bb_mf_erm2c: tx_pe_bb_mf_erm2c_enzyme concentration (µmol) | macromolecule YIL048W (P40527) [endoplasmic reticulum] + 24.9874 fwd efficiency tx_pe_bb_mf_erm2c_enzyme [cytoplasm] + 22.4886 rev efficiency tx_pe_bb_mf_erm2c_enzyme [cytoplasm] → 1.151 compartment density for er [endoplasmic reticulum] + 1.151 compartment density for cell [cell] | several | - | NEO1 | -
V_EC_tx_ps180161_erm2gm_iso1: tx_ps180161_erm2gm_iso1_enzyme concentration (µmol) | macromolecule YIL048W (P40527) [endoplasmic reticulum] + 45 fwd efficiency tx_ps180161_erm2gm_iso1_enzyme [cytoplasm] + 45 rev efficiency tx_ps180161_erm2gm_iso1_enzyme [cytoplasm] → 1.151 compartment density for er [endoplasmic reticulum] + 1.151 compartment density for cell [cell] | several | - | NEO1 | -
V_EC_tx_ps161161_erm2ce: tx_ps161161_erm2ce_enzyme concentration (µmol) | macromolecule YIL048W (P40527) [endoplasmic reticulum] + 45 fwd efficiency tx_ps161161_erm2ce_enzyme [cytoplasm] + 45 rev efficiency tx_ps161161_erm2ce_enzyme [cytoplasm] → 1.151 compartment density for er [endoplasmic reticulum] + 1.151 compartment density for cell [cell] | several | - | NEO1 | -
V_EC_tx_ps180181_erm2ce: tx_ps180181_erm2ce_enzyme concentration (µmol) | macromolecule YIL048W (P40527) [endoplasmic reticulum] + 45 fwd efficiency tx_ps180181_erm2ce_enzyme [cytoplasm] + 45 rev efficiency tx_ps180181_erm2ce_enzyme [cytoplasm] → 1.151 compartment density for er [endoplasmic reticulum] + 1.151 compartment density for cell [cell] | several | - | NEO1 | -
V_EC_tx_ps160161_erm2gm_iso1: tx_ps160161_erm2gm_iso1_enzyme concentration (µmol) | macromolecule YIL048W (P40527) [endoplasmic reticulum] + 45 fwd efficiency tx_ps160161_erm2gm_iso1_enzyme [cytoplasm] + 45 rev efficiency tx_ps160161_erm2gm_iso1_enzyme [cytoplasm] → 1.151 compartment density for er [endoplasmic reticulum] + 1.151 compartment density for cell [cell] | several | - | NEO1 | -
V_EC_tx_ps161181_erm2gm_iso1: tx_ps161181_erm2gm_iso1_enzyme concentration (µmol) | macromolecule YIL048W (P40527) [endoplasmic reticulum] + 45 fwd efficiency tx_ps161181_erm2gm_iso1_enzyme [cytoplasm] + 45 rev efficiency tx_ps161181_erm2gm_iso1_enzyme [cytoplasm] → 1.151 compartment density for er [endoplasmic reticulum] + 1.151 compartment density for cell [cell] | several | - | NEO1 | -
V_EC_tx_ps160161_erm2ce: tx_ps160161_erm2ce_enzyme concentration (µmol) | macromolecule YIL048W (P40527) [endoplasmic reticulum] + 45 fwd efficiency tx_ps160161_erm2ce_enzyme [cytoplasm] + 45 rev efficiency tx_ps160161_erm2ce_enzyme [cytoplasm] → 1.151 compartment density for er [endoplasmic reticulum] + 1.151 compartment density for cell [cell] | several | - | NEO1 | -
V_EC_tx_ps181181_erm2ce: tx_ps181181_erm2ce_enzyme concentration (µmol) | macromolecule YIL048W (P40527) [endoplasmic reticulum] + 45 fwd efficiency tx_ps181181_erm2ce_enzyme [cytoplasm] + 45 rev efficiency tx_ps181181_erm2ce_enzyme [cytoplasm] → 1.151 compartment density for er [endoplasmic reticulum] + 1.151 compartment density for cell [cell] | several | - | NEO1 | -
V_EC_tx_ps181181_erm2gm_iso1: tx_ps181181_erm2gm_iso1_enzyme concentration (µmol) | macromolecule YIL048W (P40527) [endoplasmic reticulum] + 45 fwd efficiency tx_ps181181_erm2gm_iso1_enzyme [cytoplasm] + 45 rev efficiency tx_ps181181_erm2gm_iso1_enzyme [cytoplasm] → 1.151 compartment density for er [endoplasmic reticulum] + 1.151 compartment density for cell [cell] | several | - | NEO1 | -
V_EC_tx_ps161161_erm2gm_iso1: tx_ps161161_erm2gm_iso1_enzyme concentration (µmol) | macromolecule YIL048W (P40527) [endoplasmic reticulum] + 45 fwd efficiency tx_ps161161_erm2gm_iso1_enzyme [cytoplasm] + 45 rev efficiency tx_ps161161_erm2gm_iso1_enzyme [cytoplasm] → 1.151 compartment density for er [endoplasmic reticulum] + 1.151 compartment density for cell [cell] | several | - | NEO1 | -
V_EC_tx_ps181161_erm2gm_iso1: tx_ps181161_erm2gm_iso1_enzyme concentration (µmol) | macromolecule YIL048W (P40527) [endoplasmic reticulum] + 45 fwd efficiency tx_ps181161_erm2gm_iso1_enzyme [cytoplasm] + 45 rev efficiency tx_ps181161_erm2gm_iso1_enzyme [cytoplasm] → 1.151 compartment density for er [endoplasmic reticulum] + 1.151 compartment density for cell [cell] | several | - | NEO1 | -
PROD_YIL053W: production reaction for YIL053W (µmol) | 0.026 Ala-tRNA(Ala) + 0.5 GTP + 0.75 H2O + 0.003 Cys-tRNA(Cys) + 0.021 Asp-tRNA(Asp) + 0.019 Glu-tRNA(Glu) + 0.013 Phe-tRNA(Phe) + 0.017 Gly-tRNA(Gly) + 0.006 His-tRNA(His) + 0.021 Ile-tRNA(Ile) + 0.026 Lys-tRNA(Lys) + 0.017 Leu-tRNA(Leu) + 0.002 Met-tRNA(Met) + 0.009 Asn-tRNA(Asn) + 0.015 Pro-tRNA(Pro) + 0.003 Gln-tRNA(Gln) + 0.006 Arg-tRNA(Arg) + 0.008 Ser-tRNA(Ser) + 0.01 Thr-tRNA(Thr) + 0.014 Val-tRNA(Val) + 0.005 Trp-tRNA(Trp) + 0.009 Tyr-tRNA(Tyr) + 0.001 Mg(2+) + 0.25 ATP → 0.026 tRNA(Ala) + 0.5 GDP + 0.75 phosphate + H+ + 0.003 tRNA(Cys) + 0.021 tRNA(Asp) + 0.019 tRNA(Glu) + 0.013 tRNA(Phe) + 0.017 tRNA(Gly) + 0.006 tRNA(His) + 0.021 tRNA(Ile) + 0.026 tRNA(Lys) + 0.017 tRNA(Leu) + 0.002 tRNA(Met) + 0.009 tRNA(Asn) + 0.015 tRNA(Pro) + 0.003 tRNA(Gln) + 0.006 tRNA(Arg) + 0.008 tRNA(Ser) + 0.01 tRNA(Thr) + 0.014 tRNA(Val) + 0.005 tRNA(Trp) + 0.009 tRNA(Tyr) + 0.25 capacity pm_translation + 0.25 ADP + 0.0125 capacity pm_folding + macromolecule YIL053W (P41277) | cytoplasm | - | - | -
V_EC_G3PT_iso2: G3PT_iso2_enzyme concentration (µmol) | macromolecule YIL053W (P41277) [cytoplasm] + 25.578 fwd efficiency G3PT_iso2_enzyme [cytoplasm] → 0.25 compartment density for c [cytoplasm] + 0.25 compartment density for cell [cell] | several | - | GPP1 | -
V_EC_r_4435_iso2: r_4435_iso2_enzyme concentration (µmol) | macromolecule YIL053W (P41277) [cytoplasm] + 25.524 fwd efficiency r_4435_iso2_enzyme [cytoplasm] → 0.25 compartment density for c [cytoplasm] + 0.25 compartment density for cell [cell] | several | - | GPP1 | -
PROD_YIL066C: production reaction for YIL066C (µmol) | 0.07 Ala-tRNA(Ala) + 1.738 GTP + 2.607 H2O + 0.013 Cys-tRNA(Cys) + 0.049 Asp-tRNA(Asp) + 0.058 Glu-tRNA(Glu) + 0.031 Phe-tRNA(Phe) + 0.048 Gly-tRNA(Gly) + 0.019 His-tRNA(His) + 0.058 Ile-tRNA(Ile) + 0.051 Lys-tRNA(Lys) + 0.067 Leu-tRNA(Leu) + 0.026 Met-tRNA(Met) + 0.041 Asn-tRNA(Asn) + 0.041 Pro-tRNA(Pro) + 0.034 Gln-tRNA(Gln) + 0.039 Arg-tRNA(Arg) + 0.066 Ser-tRNA(Ser) + 0.061 Thr-tRNA(Thr) + 0.048 Val-tRNA(Val) + 0.012 Trp-tRNA(Trp) + 0.037 Tyr-tRNA(Tyr) + 0.869 ATP → 0.07 tRNA(Ala) + 1.738 GDP + 2.607 phosphate + 3.476 H+ + 0.013 tRNA(Cys) + 0.049 tRNA(Asp) + 0.058 tRNA(Glu) + 0.031 tRNA(Phe) + 0.048 tRNA(Gly) + 0.019 tRNA(His) + 0.058 tRNA(Ile) + 0.051 tRNA(Lys) + 0.067 tRNA(Leu) + 0.026 tRNA(Met) + 0.041 tRNA(Asn) + 0.041 tRNA(Pro) + 0.034 tRNA(Gln) + 0.039 tRNA(Arg) + 0.066 tRNA(Ser) + 0.061 tRNA(Thr) + 0.048 tRNA(Val) + 0.012 tRNA(Trp) + 0.037 tRNA(Tyr) + 0.869 capacity pm_translation + 0.869 ADP + 0.04345 capacity pm_folding + macromolecule YIL066C (P21672) | cytoplasm | - | - | -
PROD_YIL074C: production reaction for YIL074C (µmol) | 0.038 Ala-tRNA(Ala) + 0.938 GTP + 1.407 H2O + 0.004 Cys-tRNA(Cys) + 0.022 Asp-tRNA(Asp) + 0.028 Glu-tRNA(Glu) + 0.014 Phe-tRNA(Phe) + 0.03 Gly-tRNA(Gly) + 0.012 His-tRNA(His) + 0.039 Ile-tRNA(Ile) + 0.027 Lys-tRNA(Lys) + 0.043 Leu-tRNA(Leu) + 0.009 Met-tRNA(Met) + 0.027 Asn-tRNA(Asn) + 0.017 Pro-tRNA(Pro) + 0.018 Gln-tRNA(Gln) + 0.016 Arg-tRNA(Arg) + 0.047 Ser-tRNA(Ser) + 0.026 Thr-tRNA(Thr) + 0.035 Val-tRNA(Val) + 0.003 Trp-tRNA(Trp) + 0.014 Tyr-tRNA(Tyr) + 0.469 ATP → 0.038 tRNA(Ala) + 0.938 GDP + 1.407 phosphate + 1.876 H+ + 0.004 tRNA(Cys) + 0.022 tRNA(Asp) + 0.028 tRNA(Glu) + 0.014 tRNA(Phe) + 0.03 tRNA(Gly) + 0.012 tRNA(His) + 0.039 tRNA(Ile) + 0.027 tRNA(Lys) + 0.043 tRNA(Leu) + 0.009 tRNA(Met) + 0.027 tRNA(Asn) + 0.017 tRNA(Pro) + 0.018 tRNA(Gln) + 0.016 tRNA(Arg) + 0.047 tRNA(Ser) + 0.026 tRNA(Thr) + 0.035 tRNA(Val) + 0.003 tRNA(Trp) + 0.014 tRNA(Tyr) + 0.469 capacity pm_translation + 0.469 ADP + 0.02345 capacity pm_folding + macromolecule YIL074C (P40510) | cytoplasm | - | - | -
V_EC_PGCD_iso2: PGCD_iso2_enzyme concentration (µmol) | macromolecule YIL074C (P40510) [cytoplasm] + 91.3608 fwd efficiency PGCD_iso2_enzyme [cytoplasm] → 0.469 compartment density for c [cytoplasm] + 0.469 compartment density for cell [cell] | several | - | SER33 | -
V_EC_r_4570_iso2: r_4570_iso2_enzyme concentration (µmol) | macromolecule YIL074C (P40510) [cytoplasm] + 91.3041 fwd efficiency r_4570_iso2_enzyme [cytoplasm] + 91.3041 rev efficiency r_4570_iso2_enzyme [cytoplasm] → 0.469 compartment density for c [cytoplasm] + 0.469 compartment density for cell [cell] | several | - | SER33 | -
PROD_YIL078W: production reaction for YIL078W (µmol) | 0.039 Ala-tRNA(Ala) + 1.468 GTP + 2.202 H2O + 0.012 Cys-tRNA(Cys) + 0.044 Asp-tRNA(Asp) + 0.064 Glu-tRNA(Glu) + 0.039 Phe-tRNA(Phe) + 0.047 Gly-tRNA(Gly) + 0.019 His-tRNA(His) + 0.035 Ile-tRNA(Ile) + 0.065 Lys-tRNA(Lys) + 0.062 Leu-tRNA(Leu) + 0.022 Met-tRNA(Met) + 0.032 Asn-tRNA(Asn) + 0.028 Pro-tRNA(Pro) + 0.027 Gln-tRNA(Gln) + 0.039 Arg-tRNA(Arg) + 0.047 Ser-tRNA(Ser) + 0.03 Thr-tRNA(Thr) + 0.046 Val-tRNA(Val) + 0.013 Trp-tRNA(Trp) + 0.024 Tyr-tRNA(Tyr) + 0.734 ATP → 0.039 tRNA(Ala) + 1.468 GDP + 2.202 phosphate + 2.936 H+ + 0.012 tRNA(Cys) + 0.044 tRNA(Asp) + 0.064 tRNA(Glu) + 0.039 tRNA(Phe) + 0.047 tRNA(Gly) + 0.019 tRNA(His) + 0.035 tRNA(Ile) + 0.065 tRNA(Lys) + 0.062 tRNA(Leu) + 0.022 tRNA(Met) + 0.032 tRNA(Asn) + 0.028 tRNA(Pro) + 0.027 tRNA(Gln) + 0.039 tRNA(Arg) + 0.047 tRNA(Ser) + 0.03 tRNA(Thr) + 0.046 tRNA(Val) + 0.013 tRNA(Trp) + 0.024 tRNA(Tyr) + 0.734 capacity pm_translation + 0.734 ADP + 0.0367 capacity pm_folding + macromolecule YIL078W (P04801) | cytoplasm | - | - | -
V_EC_THRTRS: THRTRS_enzyme concentration (µmol) | macromolecule YIL078W (P04801) [cytoplasm] + 17.9942 fwd efficiency THRTRS_enzyme [cytoplasm] → 0.734 compartment density for c [cytoplasm] + 0.734 compartment density for cell [cell] | several | - | THS1 | -
PROD_YIL083C: production reaction for YIL083C (µmol) | 0.02 Ala-tRNA(Ala) + 0.73 GTP + 1.095 H2O + 0.002 Cys-tRNA(Cys) + 0.018 Asp-tRNA(Asp) + 0.026 Glu-tRNA(Glu) + 0.018 Phe-tRNA(Phe) + 0.014 Gly-tRNA(Gly) + 0.01 His-tRNA(His) + 0.024 Ile-tRNA(Ile) + 0.03 Lys-tRNA(Lys) + 0.039 Leu-tRNA(Leu) + 0.006 Met-tRNA(Met) + 0.022 Asn-tRNA(Asn) + 0.018 Pro-tRNA(Pro) + 0.012 Gln-tRNA(Gln) + 0.016 Arg-tRNA(Arg) + 0.025 Ser-tRNA(Ser) + 0.026 Thr-tRNA(Thr) + 0.021 Val-tRNA(Val) + 0.004 Trp-tRNA(Trp) + 0.014 Tyr-tRNA(Tyr) + 0.365 ATP → 0.02 tRNA(Ala) + 0.73 GDP + 1.095 phosphate + 1.46 H+ + 0.002 tRNA(Cys) + 0.018 tRNA(Asp) + 0.026 tRNA(Glu) + 0.018 tRNA(Phe) + 0.014 tRNA(Gly) + 0.01 tRNA(His) + 0.024 tRNA(Ile) + 0.03 tRNA(Lys) + 0.039 tRNA(Leu) + 0.006 tRNA(Met) + 0.022 tRNA(Asn) + 0.018 tRNA(Pro) + 0.012 tRNA(Gln) + 0.016 tRNA(Arg) + 0.025 tRNA(Ser) + 0.026 tRNA(Thr) + 0.021 tRNA(Val) + 0.004 tRNA(Trp) + 0.014 tRNA(Tyr) + 0.365 capacity pm_translation + 0.365 ADP + 0.01825 capacity pm_folding + macromolecule YIL083C (P40506) | cytoplasm | - | - | -
V_EC_PPNCL2: PPNCL2_enzyme concentration (µmol) | macromolecule YIL083C (P40506) [cytoplasm] + 0.166703 fwd efficiency PPNCL2_enzyme [cytoplasm] → 0.365 compartment density for c [cytoplasm] + 0.365 compartment density for cell [cell] | several | - | CAB2 | -
PROD_YIL093C: production reaction for YIL093C (µmol) | 0.015 Ala-tRNA(Ala) [cytoplasm] + 0.528 GTP [cytoplasm] + 1.056 H2O [cytoplasm] + 0.011 Asp-tRNA(Asp) [cytoplasm] + 0.028 Glu-tRNA(Glu) [cytoplasm] + 0.007 Phe-tRNA(Phe) [cytoplasm] + 0.013 Gly-tRNA(Gly) [cytoplasm] + 0.007 His-tRNA(His) [cytoplasm] + 0.011 Ile-tRNA(Ile) [cytoplasm] + 0.019 Lys-tRNA(Lys) [cytoplasm] + 0.022 Leu-tRNA(Leu) [cytoplasm] + 0.007 Met-tRNA(Met) [cytoplasm] + 0.013 Asn-tRNA(Asn) [cytoplasm] + 0.013 Pro-tRNA(Pro) [cytoplasm] + 0.013 Gln-tRNA(Gln) [cytoplasm] + 0.015 Arg-tRNA(Arg) [cytoplasm] + 0.017 Ser-tRNA(Ser) [cytoplasm] + 0.018 Thr-tRNA(Thr) [cytoplasm] + 0.018 Val-tRNA(Val) [cytoplasm] + 0.005 Trp-tRNA(Trp) [cytoplasm] + 0.012 Tyr-tRNA(Tyr) [cytoplasm] + 0.528 ATP [cytoplasm] + 0.264 ATP [mitochondrion] + 0.264 H2O [mitochondrion] → 0.015 tRNA(Ala) [cytoplasm] + 0.528 GDP [cytoplasm] + 1.056 phosphate [cytoplasm] + 1.32 H+ [cytoplasm] + 0.011 tRNA(Asp) [cytoplasm] + 0.028 tRNA(Glu) [cytoplasm] + 0.007 tRNA(Phe) [cytoplasm] + 0.013 tRNA(Gly) [cytoplasm] + 0.007 tRNA(His) [cytoplasm] + 0.011 tRNA(Ile) [cytoplasm] + 0.019 tRNA(Lys) [cytoplasm] + 0.022 tRNA(Leu) [cytoplasm] + 0.007 tRNA(Met) [cytoplasm] + 0.013 tRNA(Asn) [cytoplasm] + 0.013 tRNA(Pro) [cytoplasm] + 0.013 tRNA(Gln) [cytoplasm] + 0.015 tRNA(Arg) [cytoplasm] + 0.017 tRNA(Ser) [cytoplasm] + 0.018 tRNA(Thr) [cytoplasm] + 0.018 tRNA(Val) [cytoplasm] + 0.005 tRNA(Trp) [cytoplasm] + 0.012 tRNA(Tyr) [cytoplasm] + 0.264 capacity pm_translation [cytoplasm] + 0.528 ADP [cytoplasm] + 0.0132 capacity pm_folding [cytoplasm] + 0.0132 capacity pm_tom_translocation [cytoplasm] + 0.264 ADP [mitochondrion] + 0.264 phosphate [mitochondrion] + 0.264 H+ [mitochondrion] + 0.0132 capacity pm_tim23_translocation [cytoplasm] + macromolecule YIL093C (P40496) [mitochondrion] | several | - | - | -
PROD_YIL094C: production reaction for YIL094C (µmol) | 0.035 Ala-tRNA(Ala) [cytoplasm] + 0.742 GTP [cytoplasm] + 1.484 H2O [cytoplasm] + 0.005 Cys-tRNA(Cys) [cytoplasm] + 0.02 Asp-tRNA(Asp) [cytoplasm] + 0.023 Glu-tRNA(Glu) [cytoplasm] + 0.011 Phe-tRNA(Phe) [cytoplasm] + 0.032 Gly-tRNA(Gly) [cytoplasm] + 0.004 His-tRNA(His) [cytoplasm] + 0.029 Ile-tRNA(Ile) [cytoplasm] + 0.025 Lys-tRNA(Lys) [cytoplasm] + 0.032 Leu-tRNA(Leu) [cytoplasm] + 0.005 Met-tRNA(Met) [cytoplasm] + 0.014 Asn-tRNA(Asn) [cytoplasm] + 0.015 Pro-tRNA(Pro) [cytoplasm] + 0.015 Gln-tRNA(Gln) [cytoplasm] + 0.02 Arg-tRNA(Arg) [cytoplasm] + 0.024 Ser-tRNA(Ser) [cytoplasm] + 0.022 Thr-tRNA(Thr) [cytoplasm] + 0.03 Val-tRNA(Val) [cytoplasm] + 0.01 Tyr-tRNA(Tyr) [cytoplasm] + 0.001 Mg(2+) [cytoplasm] + 0.742 ATP [cytoplasm] + 0.371 ATP [mitochondrion] + 0.371 H2O [mitochondrion] → 0.035 tRNA(Ala) [cytoplasm] + 0.742 GDP [cytoplasm] + 1.484 phosphate [cytoplasm] + 1.855 H+ [cytoplasm] + 0.005 tRNA(Cys) [cytoplasm] + 0.02 tRNA(Asp) [cytoplasm] + 0.023 tRNA(Glu) [cytoplasm] + 0.011 tRNA(Phe) [cytoplasm] + 0.032 tRNA(Gly) [cytoplasm] + 0.004 tRNA(His) [cytoplasm] + 0.029 tRNA(Ile) [cytoplasm] + 0.025 tRNA(Lys) [cytoplasm] + 0.032 tRNA(Leu) [cytoplasm] + 0.005 tRNA(Met) [cytoplasm] + 0.014 tRNA(Asn) [cytoplasm] + 0.015 tRNA(Pro) [cytoplasm] + 0.015 tRNA(Gln) [cytoplasm] + 0.02 tRNA(Arg) [cytoplasm] + 0.024 tRNA(Ser) [cytoplasm] + 0.022 tRNA(Thr) [cytoplasm] + 0.03 tRNA(Val) [cytoplasm] + 0.01 tRNA(Tyr) [cytoplasm] + 0.371 capacity pm_translation [cytoplasm] + 0.742 ADP [cytoplasm] + 0.01855 capacity pm_folding [cytoplasm] + 0.01855 capacity pm_tom_translocation [cytoplasm] + 0.371 ADP [mitochondrion] + 0.371 phosphate [mitochondrion] + 0.371 H+ [mitochondrion] + 0.01855 capacity pm_tim23_translocation [cytoplasm] + macromolecule YIL094C (P40495) [mitochondrion] | several | - | - | -
V_EC_r_0545: r_0545_enzyme concentration (µmol) | macromolecule YIL094C (P40495) [mitochondrion] + 11.5163 fwd efficiency r_0545_enzyme [cytoplasm] → 0.371 compartment density for m [mitochondrion] + 0.371 compartment density for cell [cell] | several | - | LYS12 | -
PROD_YIL099W: production reaction for YIL099W (µmol) | 0.037 Ala-tRNA(Ala) [cytoplasm] + 1.098 GTP [cytoplasm] + 1.647 H2O [cytoplasm] + 0.002 Cys-tRNA(Cys) [cytoplasm] + 0.037 Asp-tRNA(Asp) [cytoplasm] + 0.022 Glu-tRNA(Glu) [cytoplasm] + 0.031 Phe-tRNA(Phe) [cytoplasm] + 0.04 Gly-tRNA(Gly) [cytoplasm] + 0.014 His-tRNA(His) [cytoplasm] + 0.037 Ile-tRNA(Ile) [cytoplasm] + 0.018 Lys-tRNA(Lys) [cytoplasm] + 0.053 Leu-tRNA(Leu) [cytoplasm] + 0.01 Met-tRNA(Met) [cytoplasm] + 0.035 Asn-tRNA(Asn) [cytoplasm] + 0.022 Pro-tRNA(Pro) [cytoplasm] + 0.026 Gln-tRNA(Gln) [cytoplasm] + 0.017 Arg-tRNA(Arg) [cytoplasm] + 0.048 Ser-tRNA(Ser) [cytoplasm] + 0.032 Thr-tRNA(Thr) [cytoplasm] + 0.031 Val-tRNA(Val) [cytoplasm] + 0.013 Trp-tRNA(Trp) [cytoplasm] + 0.024 Tyr-tRNA(Tyr) [cytoplasm] + 0.549 ATP [cytoplasm] → 0.037 tRNA(Ala) [cytoplasm] + 1.098 GDP [cytoplasm] + 1.647 phosphate [cytoplasm] + 2.196 H+ [cytoplasm] + 0.002 tRNA(Cys) [cytoplasm] + 0.037 tRNA(Asp) [cytoplasm] + 0.022 tRNA(Glu) [cytoplasm] + 0.031 tRNA(Phe) [cytoplasm] + 0.04 tRNA(Gly) [cytoplasm] + 0.014 tRNA(His) [cytoplasm] + 0.037 tRNA(Ile) [cytoplasm] + 0.018 tRNA(Lys) [cytoplasm] + 0.053 tRNA(Leu) [cytoplasm] + 0.01 tRNA(Met) [cytoplasm] + 0.035 tRNA(Asn) [cytoplasm] + 0.022 tRNA(Pro) [cytoplasm] + 0.026 tRNA(Gln) [cytoplasm] + 0.017 tRNA(Arg) [cytoplasm] + 0.048 tRNA(Ser) [cytoplasm] + 0.032 tRNA(Thr) [cytoplasm] + 0.031 tRNA(Val) [cytoplasm] + 0.013 tRNA(Trp) [cytoplasm] + 0.024 tRNA(Tyr) [cytoplasm] + 0.549 capacity pm_translation [cytoplasm] + 0.549 ADP [cytoplasm] + 0.02745 capacity pm_folding [cytoplasm] + macromolecule YIL099W (P08019) [vacuole] | several | - | - | -
V_EC_GLCGSDv: GLCGSDv_enzyme concentration (µmol) | 2 macromolecule YIL099W (P08019) [vacuole] + 26.964 fwd efficiency GLCGSDv_enzyme [cytoplasm] → 1.098 compartment density for v [vacuole] + 1.098 compartment density for cell [cell] | several | - | SGA1 | -
PROD_YIL107C: production reaction for YIL107C (µmol) | 0.041 Ala-tRNA(Ala) + 1.654 GTP + 2.481 H2O + 0.004 Cys-tRNA(Cys) + 0.06 Asp-tRNA(Asp) + 0.044 Glu-tRNA(Glu) + 0.03 Phe-tRNA(Phe) + 0.04 Gly-tRNA(Gly) + 0.017 His-tRNA(His) + 0.048 Ile-tRNA(Ile) + 0.062 Lys-tRNA(Lys) + 0.072 Leu-tRNA(Leu) + 0.016 Met-tRNA(Met) + 0.066 Asn-tRNA(Asn) + 0.051 Pro-tRNA(Pro) + 0.024 Gln-tRNA(Gln) + 0.049 Arg-tRNA(Arg) + 0.081 Ser-tRNA(Ser) + 0.047 Thr-tRNA(Thr) + 0.04 Val-tRNA(Val) + 0.006 Trp-tRNA(Trp) + 0.029 Tyr-tRNA(Tyr) + 0.827 ATP → 0.041 tRNA(Ala) + 1.654 GDP + 2.481 phosphate + 3.308 H+ + 0.004 tRNA(Cys) + 0.06 tRNA(Asp) + 0.044 tRNA(Glu) + 0.03 tRNA(Phe) + 0.04 tRNA(Gly) + 0.017 tRNA(His) + 0.048 tRNA(Ile) + 0.062 tRNA(Lys) + 0.072 tRNA(Leu) + 0.016 tRNA(Met) + 0.066 tRNA(Asn) + 0.051 tRNA(Pro) + 0.024 tRNA(Gln) + 0.049 tRNA(Arg) + 0.081 tRNA(Ser) + 0.047 tRNA(Thr) + 0.04 tRNA(Val) + 0.006 tRNA(Trp) + 0.029 tRNA(Tyr) + 0.827 capacity pm_translation + 0.827 ADP + 0.04135 capacity pm_folding + macromolecule YIL107C (P40433) | cytoplasm | - | - | -
V_EC_PFK26_iso1: PFK26_iso1_enzyme concentration (µmol) | macromolecule YIL107C (P40433) [cytoplasm] + 3.06 fwd efficiency PFK26_iso1_enzyme [cytoplasm] → 0.827 compartment density for c [cytoplasm] + 0.827 compartment density for cell [cell] | several | - | PFK26 | -
PROD_YIL111W: production reaction for YIL111W (µmol) | 0.009 Ala-tRNA(Ala) [cytoplasm] + 0.302 GTP [cytoplasm] + 0.604 H2O [cytoplasm] + 0.004 Asp-tRNA(Asp) [cytoplasm] + 0.011 Glu-tRNA(Glu) [cytoplasm] + 0.005 Phe-tRNA(Phe) [cytoplasm] + 0.013 Gly-tRNA(Gly) [cytoplasm] + 0.001 His-tRNA(His) [cytoplasm] + 0.005 Ile-tRNA(Ile) [cytoplasm] + 0.014 Lys-tRNA(Lys) [cytoplasm] + 0.018 Leu-tRNA(Leu) [cytoplasm] + 0.003 Met-tRNA(Met) [cytoplasm] + 0.009 Asn-tRNA(Asn) [cytoplasm] + 0.008 Pro-tRNA(Pro) [cytoplasm] + 0.006 Gln-tRNA(Gln) [cytoplasm] + 0.009 Arg-tRNA(Arg) [cytoplasm] + 0.008 Ser-tRNA(Ser) [cytoplasm] + 0.012 Thr-tRNA(Thr) [cytoplasm] + 0.006 Val-tRNA(Val) [cytoplasm] + 0.006 Trp-tRNA(Trp) [cytoplasm] + 0.004 Tyr-tRNA(Tyr) [cytoplasm] + 0.302 ATP [cytoplasm] + 0.151 ATP [mitochondrion] + 0.151 H2O [mitochondrion] → 0.009 tRNA(Ala) [cytoplasm] + 0.302 GDP [cytoplasm] + 0.604 phosphate [cytoplasm] + 0.755 H+ [cytoplasm] + 0.004 tRNA(Asp) [cytoplasm] + 0.011 tRNA(Glu) [cytoplasm] + 0.005 tRNA(Phe) [cytoplasm] + 0.013 tRNA(Gly) [cytoplasm] + 0.001 tRNA(His) [cytoplasm] + 0.005 tRNA(Ile) [cytoplasm] + 0.014 tRNA(Lys) [cytoplasm] + 0.018 tRNA(Leu) [cytoplasm] + 0.003 tRNA(Met) [cytoplasm] + 0.009 tRNA(Asn) [cytoplasm] + 0.008 tRNA(Pro) [cytoplasm] + 0.006 tRNA(Gln) [cytoplasm] + 0.009 tRNA(Arg) [cytoplasm] + 0.008 tRNA(Ser) [cytoplasm] + 0.012 tRNA(Thr) [cytoplasm] + 0.006 tRNA(Val) [cytoplasm] + 0.006 tRNA(Trp) [cytoplasm] + 0.004 tRNA(Tyr) [cytoplasm] + 0.151 capacity pm_translation [cytoplasm] + 0.302 ADP [cytoplasm] + 0.00755 capacity pm_folding [cytoplasm] + 0.00755 capacity pm_tom_translocation [cytoplasm] + 0.151 ADP [mitochondrion] + 0.151 phosphate [mitochondrion] + 0.151 H+ [mitochondrion] + 0.00755 capacity pm_tim22_translocation [cytoplasm] + macromolecule YIL111W (P00425) [mitochondrial membrane] | several | - | - | -
PROD_YIL116W: production reaction for YIL116W (µmol) | 0.028 Ala-tRNA(Ala) + 0.77 GTP + 1.155 H2O + 0.009 Cys-tRNA(Cys) + 0.022 Asp-tRNA(Asp) + 0.023 Glu-tRNA(Glu) + 0.01 Phe-tRNA(Phe) + 0.023 Gly-tRNA(Gly) + 0.005 His-tRNA(His) + 0.022 Ile-tRNA(Ile) + 0.028 Lys-tRNA(Lys) + 0.046 Leu-tRNA(Leu) + 0.009 Met-tRNA(Met) + 0.024 Asn-tRNA(Asn) + 0.017 Pro-tRNA(Pro) + 0.009 Gln-tRNA(Gln) + 0.014 Arg-tRNA(Arg) + 0.022 Ser-tRNA(Ser) + 0.027 Thr-tRNA(Thr) + 0.028 Val-tRNA(Val) + 0.001 Trp-tRNA(Trp) + 0.018 Tyr-tRNA(Tyr) + 0.001 pyridoxal 5'-phosphate + 0.385 ATP → 0.028 tRNA(Ala) + 0.77 GDP + 1.155 phosphate + 1.54 H+ + 0.009 tRNA(Cys) + 0.022 tRNA(Asp) + 0.023 tRNA(Glu) + 0.01 tRNA(Phe) + 0.023 tRNA(Gly) + 0.005 tRNA(His) + 0.022 tRNA(Ile) + 0.028 tRNA(Lys) + 0.046 tRNA(Leu) + 0.009 tRNA(Met) + 0.024 tRNA(Asn) + 0.017 tRNA(Pro) + 0.009 tRNA(Gln) + 0.014 tRNA(Arg) + 0.022 tRNA(Ser) + 0.027 tRNA(Thr) + 0.028 tRNA(Val) + 0.001 tRNA(Trp) + 0.018 tRNA(Tyr) + 0.385 capacity pm_translation + 0.385 ADP + 0.01925 capacity pm_folding + macromolecule YIL116W (P07172) | cytoplasm | - | - | -
V_EC_HSTPT: HSTPT_enzyme concentration (µmol) | macromolecule YIL116W (P07172) [cytoplasm] + 9.15702 fwd efficiency HSTPT_enzyme [cytoplasm] → 0.385 compartment density for c [cytoplasm] + 0.385 compartment density for cell [cell] | several | - | HIS5 | -
PROD_YIL124W: production reaction for YIL124W (µmol) | 0.029 Ala-tRNA(Ala) [cytoplasm] + 0.594 GTP [cytoplasm] + 0.891 H2O [cytoplasm] + 0.004 Cys-tRNA(Cys) [cytoplasm] + 0.016 Asp-tRNA(Asp) [cytoplasm] + 0.014 Glu-tRNA(Glu) [cytoplasm] + 0.017 Phe-tRNA(Phe) [cytoplasm] + 0.02 Gly-tRNA(Gly) [cytoplasm] + 0.003 His-tRNA(His) [cytoplasm] + 0.018 Ile-tRNA(Ile) [cytoplasm] + 0.027 Lys-tRNA(Lys) [cytoplasm] + 0.025 Leu-tRNA(Leu) [cytoplasm] + 0.008 Met-tRNA(Met) [cytoplasm] + 0.016 Asn-tRNA(Asn) [cytoplasm] + 0.015 Pro-tRNA(Pro) [cytoplasm] + 0.009 Gln-tRNA(Gln) [cytoplasm] + 0.012 Arg-tRNA(Arg) [cytoplasm] + 0.019 Ser-tRNA(Ser) [cytoplasm] + 0.013 Thr-tRNA(Thr) [cytoplasm] + 0.02 Val-tRNA(Val) [cytoplasm] + 0.001 Trp-tRNA(Trp) [cytoplasm] + 0.011 Tyr-tRNA(Tyr) [cytoplasm] + 0.297 ATP [cytoplasm] → 0.029 tRNA(Ala) [cytoplasm] + 0.594 GDP [cytoplasm] + 0.891 phosphate [cytoplasm] + 1.188 H+ [cytoplasm] + 0.004 tRNA(Cys) [cytoplasm] + 0.016 tRNA(Asp) [cytoplasm] + 0.014 tRNA(Glu) [cytoplasm] + 0.017 tRNA(Phe) [cytoplasm] + 0.02 tRNA(Gly) [cytoplasm] + 0.003 tRNA(His) [cytoplasm] + 0.018 tRNA(Ile) [cytoplasm] + 0.027 tRNA(Lys) [cytoplasm] + 0.025 tRNA(Leu) [cytoplasm] + 0.008 tRNA(Met) [cytoplasm] + 0.016 tRNA(Asn) [cytoplasm] + 0.015 tRNA(Pro) [cytoplasm] + 0.009 tRNA(Gln) [cytoplasm] + 0.012 tRNA(Arg) [cytoplasm] + 0.019 tRNA(Ser) [cytoplasm] + 0.013 tRNA(Thr) [cytoplasm] + 0.02 tRNA(Val) [cytoplasm] + 0.001 tRNA(Trp) [cytoplasm] + 0.011 tRNA(Tyr) [cytoplasm] + 0.297 capacity pm_translation [cytoplasm] + 0.297 ADP [cytoplasm] + 0.01485 capacity pm_folding [cytoplasm] + macromolecule YIL124W (P40471) [endoplasmic reticulum] | several | - | - | -
V_EC_r_2166_iso2: r_2166_iso2_enzyme concentration (µmol) | macromolecule YIL124W (P40471) [endoplasmic reticulum] + 0.71659 fwd efficiency r_2166_iso2_enzyme [cytoplasm] → 0.297 compartment density for er [endoplasmic reticulum] + 0.297 compartment density for cell [cell] | several | - | AYR1 | -
V_EC_r_2326: r_2326_enzyme concentration (µmol) | macromolecule YIL124W (P40471) [endoplasmic reticulum] + 5.292 fwd efficiency r_2326_enzyme [cytoplasm] → 0.297 compartment density for er [endoplasmic reticulum] + 0.297 compartment density for cell [cell] | several | - | AYR1 | -
V_EC_r_2329: r_2329_enzyme concentration (µmol) | macromolecule YIL124W (P40471) [endoplasmic reticulum] + 5.292 fwd efficiency r_2329_enzyme [cytoplasm] → 0.297 compartment density for er [endoplasmic reticulum] + 0.297 compartment density for cell [cell] | several | - | AYR1 | -
V_EC_r_2324: r_2324_enzyme concentration (µmol) | macromolecule YIL124W (P40471) [endoplasmic reticulum] + 9.648 fwd efficiency r_2324_enzyme [cytoplasm] → 0.297 compartment density for er [endoplasmic reticulum] + 0.297 compartment density for cell [cell] | several | - | AYR1 | -
V_EC_r_2331: r_2331_enzyme concentration (µmol) | macromolecule YIL124W (P40471) [endoplasmic reticulum] + 5.292 fwd efficiency r_2331_enzyme [cytoplasm] → 0.297 compartment density for er [endoplasmic reticulum] + 0.297 compartment density for cell [cell] | several | - | AYR1 | -
V_EC_r_2330: r_2330_enzyme concentration (µmol) | macromolecule YIL124W (P40471) [endoplasmic reticulum] + 5.292 fwd efficiency r_2330_enzyme [cytoplasm] → 0.297 compartment density for er [endoplasmic reticulum] + 0.297 compartment density for cell [cell] | several | - | AYR1 | -
V_EC_r_2328: r_2328_enzyme concentration (µmol) | macromolecule YIL124W (P40471) [endoplasmic reticulum] + 9.648 fwd efficiency r_2328_enzyme [cytoplasm] → 0.297 compartment density for er [endoplasmic reticulum] + 0.297 compartment density for cell [cell] | several | - | AYR1 | -
V_EC_r_2167_iso2: r_2167_iso2_enzyme concentration (µmol) | macromolecule YIL124W (P40471) [endoplasmic reticulum] + 0.71659 fwd efficiency r_2167_iso2_enzyme [cytoplasm] → 0.297 compartment density for er [endoplasmic reticulum] + 0.297 compartment density for cell [cell] | several | - | AYR1 | -
V_EC_r_2325: r_2325_enzyme concentration (µmol) | macromolecule YIL124W (P40471) [endoplasmic reticulum] + 5.292 fwd efficiency r_2325_enzyme [cytoplasm] → 0.297 compartment density for er [endoplasmic reticulum] + 0.297 compartment density for cell [cell] | several | - | AYR1 | -
V_EC_r_2165_iso2: r_2165_iso2_enzyme concentration (µmol) | macromolecule YIL124W (P40471) [endoplasmic reticulum] + 0.71659 fwd efficiency r_2165_iso2_enzyme [cytoplasm] → 0.297 compartment density for er [endoplasmic reticulum] + 0.297 compartment density for cell [cell] | several | - | AYR1 | -
V_EC_r_2327: r_2327_enzyme concentration (µmol) | macromolecule YIL124W (P40471) [endoplasmic reticulum] + 5.292 fwd efficiency r_2327_enzyme [cytoplasm] → 0.297 compartment density for er [endoplasmic reticulum] + 0.297 compartment density for cell [cell] | several | - | AYR1 | -
V_EC_r_2164_iso2: r_2164_iso2_enzyme concentration (µmol) | macromolecule YIL124W (P40471) [endoplasmic reticulum] + 0.71659 fwd efficiency r_2164_iso2_enzyme [cytoplasm] → 0.297 compartment density for er [endoplasmic reticulum] + 0.297 compartment density for cell [cell] | several | - | AYR1 | -
PROD_YIL125W: production reaction for YIL125W (µmol) | 0.063 Ala-tRNA(Ala) [cytoplasm] + 2.028 GTP [cytoplasm] + 4.056 H2O [cytoplasm] + 0.007 Cys-tRNA(Cys) [cytoplasm] + 0.053 Asp-tRNA(Asp) [cytoplasm] + 0.071 Glu-tRNA(Glu) [cytoplasm] + 0.05 Phe-tRNA(Phe) [cytoplasm] + 0.07 Gly-tRNA(Gly) [cytoplasm] + 0.034 His-tRNA(His) [cytoplasm] + 0.046 Ile-tRNA(Ile) [cytoplasm] + 0.07 Lys-tRNA(Lys) [cytoplasm] + 0.098 Leu-tRNA(Leu) [cytoplasm] + 0.012 Met-tRNA(Met) [cytoplasm] + 0.041 Asn-tRNA(Asn) [cytoplasm] + 0.051 Pro-tRNA(Pro) [cytoplasm] + 0.046 Gln-tRNA(Gln) [cytoplasm] + 0.049 Arg-tRNA(Arg) [cytoplasm] + 0.08 Ser-tRNA(Ser) [cytoplasm] + 0.062 Thr-tRNA(Thr) [cytoplasm] + 0.06 Val-tRNA(Val) [cytoplasm] + 0.017 Trp-tRNA(Trp) [cytoplasm] + 0.034 Tyr-tRNA(Tyr) [cytoplasm] + 0.001 TDP [cytoplasm] + 2.028 ATP [cytoplasm] + 1.014 ATP [mitochondrion] + 1.014 H2O [mitochondrion] → 0.063 tRNA(Ala) [cytoplasm] + 2.028 GDP [cytoplasm] + 4.056 phosphate [cytoplasm] + 5.07 H+ [cytoplasm] + 0.007 tRNA(Cys) [cytoplasm] + 0.053 tRNA(Asp) [cytoplasm] + 0.071 tRNA(Glu) [cytoplasm] + 0.05 tRNA(Phe) [cytoplasm] + 0.07 tRNA(Gly) [cytoplasm] + 0.034 tRNA(His) [cytoplasm] + 0.046 tRNA(Ile) [cytoplasm] + 0.07 tRNA(Lys) [cytoplasm] + 0.098 tRNA(Leu) [cytoplasm] + 0.012 tRNA(Met) [cytoplasm] + 0.041 tRNA(Asn) [cytoplasm] + 0.051 tRNA(Pro) [cytoplasm] + 0.046 tRNA(Gln) [cytoplasm] + 0.049 tRNA(Arg) [cytoplasm] + 0.08 tRNA(Ser) [cytoplasm] + 0.062 tRNA(Thr) [cytoplasm] + 0.06 tRNA(Val) [cytoplasm] + 0.017 tRNA(Trp) [cytoplasm] + 0.034 tRNA(Tyr) [cytoplasm] + 1.014 capacity pm_translation [cytoplasm] + 2.028 ADP [cytoplasm] + 0.0507 capacity pm_folding [cytoplasm] + 0.0507 capacity pm_tom_translocation [cytoplasm] + 1.014 ADP [mitochondrion] + 1.014 phosphate [mitochondrion] + 1.014 H+ [mitochondrion] + 0.0507 capacity pm_tim23_translocation [cytoplasm] + macromolecule YIL125W (P20967) [mitochondrion] | several | - | - | -
PROD_YIL133C: production reaction for YIL133C (µmol) | 0.024 Ala-tRNA(Ala) + 0.398 GTP + 0.597 H2O + 0.005 Asp-tRNA(Asp) + 0.01 Glu-tRNA(Glu) + 0.009 Phe-tRNA(Phe) + 0.013 Gly-tRNA(Gly) + 0.004 His-tRNA(His) + 0.005 Ile-tRNA(Ile) + 0.026 Lys-tRNA(Lys) + 0.018 Leu-tRNA(Leu) + 0.002 Met-tRNA(Met) + 0.005 Asn-tRNA(Asn) + 0.008 Pro-tRNA(Pro) + 0.004 Gln-tRNA(Gln) + 0.016 Arg-tRNA(Arg) + 0.011 Ser-tRNA(Ser) + 0.008 Thr-tRNA(Thr) + 0.022 Val-tRNA(Val) + 0.001 Trp-tRNA(Trp) + 0.008 Tyr-tRNA(Tyr) + 0.199 ATP → 0.024 tRNA(Ala) + 0.398 GDP + 0.597 phosphate + 0.796 H+ + 0.005 tRNA(Asp) + 0.01 tRNA(Glu) + 0.009 tRNA(Phe) + 0.013 tRNA(Gly) + 0.004 tRNA(His) + 0.005 tRNA(Ile) + 0.026 tRNA(Lys) + 0.018 tRNA(Leu) + 0.002 tRNA(Met) + 0.005 tRNA(Asn) + 0.008 tRNA(Pro) + 0.004 tRNA(Gln) + 0.016 tRNA(Arg) + 0.011 tRNA(Ser) + 0.008 tRNA(Thr) + 0.022 tRNA(Val) + 0.001 tRNA(Trp) + 0.008 tRNA(Tyr) + 0.199 capacity pm_translation + 0.199 ADP + 0.00995 capacity pm_folding + macromolecule YIL133C (P26784) | cytoplasm | - | - | -